One subsystem of 1839807.4 (emmamglass/ProbioticsAndWomensHealth), a genome-scale metabolic model of Rappaport israeli: 8 reactions and 8 genes.
The model file names no subsystems; reactions are grouped by the subsystem or pathway that their identifiers have in BiGG, VMH, KEGG or MetaCyc, so a group may be only a fragment of its pathway.
Gene identifiers with a prefix, such as amah:DLM_0552, appear to be sequence matches in KEGG and can belong to other species.

1. D-Chiro-Inositol:Nad+ Oxidoreductase, EC 1.1.1.18, 1.1.1.369
   (+)-chiro-inositol + NAD <-> (2R,3R,4S,5S,6R)-2,3,4,5,6-pentahydroxycyclohexanone + NADH + H+  (cytosol)
   Genes: amah:DLM_0552 or rhg:EXZ61_05065

2. 5-Deoxy-Glucuranate Isomerase, EC 5.3.1.-
   5-Deoxy glucuronic acid <-> DKH  (cytosol)
   Genes: adn:Alide_2595

3. 1D-myo-Inositol 1-phosphate phosphohydrolase, EC 3.1.3.25
   Inositol 1-phosphate + H2O -> Phosphate + L-Inositol  (cytosol)
   Genes: chj:NCTC10426_00873

4. 1D-myo-Inositol 4-phosphate phosphohydrolase, EC 3.1.3.25
   Inositol 4-phosphate + H2O -> Phosphate + L-Inositol  (cytosol)
   Genes: chj:NCTC10426_00873

5. ATP:5-dehydro-2-deoxy-D-gluconate 6-phosphotransferase, EC 2.7.1.92
   5-Dehydro-2-deoxy-D-gluconate + ATP <-> DKHP + ADP + H+  (cytosol)
   Genes: amon:H9L24_04995

6. scyllo-inositol:NADP+ oxidoreductase, EC 1.1.1.-, 1.1.1.371
   scyllo-Inositol + NADP <-> NADPH + H+ + 2-Inosose  (cytosol)
   Genes: chj:NCTC10426_02228

7. 2,4,6/3,5-Pentahydroxycyclohexanone hydro-lyase, EC 4.2.1.44
   2-Inosose -> DKDI + H2O  (cytosol)
   Genes: rhy:RD110_03820

8. 3D-(3,5/4)-Trihydroxycyclohexane-1,2-Dione Acylhydrolase (Decyclizing), EC 3.7.1.-, 3.7.1.22
   H+ + 5-Deoxy glucuronic acid -> DKDI + H2O  (cytosol)
   Genes: asw:CVS48_05215

Subsystem: Inositol phosphate metabolism